Cysteine and methionine metabolism in Neisseria gonorrhoeae FA 1090
Subsystem of 242231.10 (emmamglass/PATHGENN), a genome-scale metabolic model of Neisseria gonorrhoeae FA 1090. It holds 22 reactions and 34 genes.
The model file names no subsystems; reactions are grouped by the subsystem or pathway that their identifiers have in BiGG, VMH, KEGG or MetaCyc, so a group may be only a fragment of its pathway.
Gene identifiers with a prefix, such as ngk:NGK_0866, appear to be sequence matches in KEGG and can belong to other species.

1. Homoserine O-Succinyltransferase, EC 2.3.1.46
   L-Homoserine + Succinyl-CoA => O-Succinyl-L-homoserine + CoA  (cytosol)
   Genes: ngk:NGK_0866 or tas:TASI_1417 or mcub:MCBB_1047

2. Acetyl-CoA:L-homoserine O-acetyltransferase, EC 2.3.1.31
   Acetyl-CoA + L-Homoserine => O-Acetyl-L-homoserine + CoA  (cytosol)
   Genes: ngk:NGK_0866 or tas:TASI_1417 or mcub:MCBB_1047

3. L-Serine hydro-lyase (deaminating), EC 4.3.1.17
   L-Serine <=> Dehydroalanine + H2O  (cytosol)
   Genes: ngk:NGK_2503

4. 3-Mercaptopyruvate:cyanide sulfurtransferase, EC 2.8.1.2
   Mercaptopyruvate + Sulfite <=> Pyruvate + H2S2O3  (cytosol)
   Genes: bri:FDF13_08965

5. L-Cystine L-Cysteine-Lyase (Deaminating), EC 4.4.1.1, 4.4.1.8
   L-Cystine + H2O <=> Thiocysteine + NH3 + Pyruvate  (cytosol)
   Genes: ngo:NGO0386

6. Serine Acetyltransferase, EC 2.3.1.30
   Acetyl-CoA + L-Serine <=> O-Acetyl-L-serine + CoA  (cytosol)
   Genes: ngo:NGO1423

7. Cysteine Synthase, EC 2.5.1.47, 2.5.1.65
   H2S + O-Acetyl-L-serine => Acetate + L-Cysteine  (cytosol)
   Genes: ngo:NGO0340 or pfla:Pflav_073950 or salo:EF888_15515

8. CGT, EC 2.6.1.1, 2.6.1.3
   L-Glutamate + Mercaptopyruvate <=> 2-Oxoglutarate + L-Cysteine  (cytosol)
   Genes: ngk:NGK_1713

9. 2-keto-4-methylthiobutyrate transamination, EC 2.6.1.5, 2.6.1.57
   4-methylthio 2-oxobutyrate + L-Glutamate <=> 2-Oxoglutarate + L-Methionine  (cytosol)
   Genes: ngo:NGO1329

10. L-Cysteate:2-oxoglutarate aminotransferase, EC 2.6.1.1
   L-Cysteate + 2-Oxoglutarate <=> 3-Sulfopyruvate + L-Glutamate  (cytosol)
   Genes: ngk:NGK_1713

11. 3-Sulfino-L-Alanine:2-Oxoglutarate Aminotransferase, EC 2.6.1.1
   3-Sulfinoalanine + 2-Oxoglutarate <=> 3-Sulfinopyruvate + L-Glutamate  (cytosol)
   Genes: ngk:NGK_1713

12. L-methionine:oxidized-thioredoxin S-oxidoreductase, EC 1.8.4.13, 1.8.4.14
   H2O + L-Methionine + trdox <=> L-Methionine S-oxide + trdrd  (cytosol)
   Genes: ngo:NGO0018 or aqs:DKK66_01350

13. Methionine Adenosyltransferase, EC 2.5.1.6
   H2O + ATP + L-Methionine => Phosphate + PPi + S-Adenosyl-L-methionine + H+  (cytosol)
   Genes: ngo:NGO0106

14. DNA (cytosine-5-)-methyltransferase, EC 2.1.1.37
   DNA cytosine + S-Adenosyl-L-methionine <=> DNA 5-methylcytosine + S-Adenosyl-homocysteine + H+  (cytosol)
   Genes: gle:CJD39_08640 or ngo:NGO1991 or ngk:NGK_0450 or nmc:NMC1180 or nmi:NMO_0153 or ngo:NGO1209 or plh:VT85_23895 or mani:DP067_03585 or ngo:NGO0365 or amij:EQM06_00700 or ngk:NGK_2479 or ngo:NGO0873 or ngo:NGO1894

15. S-Adenosyl-L-homocysteine homocysteinylribohydrolase, EC 3.2.2.9
   H2O + S-Adenosyl-homocysteine <=> S-Ribosylhomocysteine + Adenine  (cytosol)
   Genes: ngk:NGK_0502

16. 5'-methylthioadenosine nucleosidase, EC 3.2.2.16, 3.2.2.9
   5-Methylthioadenosine + H2O <=> 5-Methylthio-D-ribose + Adenine  (cytosol)
   Genes: ngk:NGK_0502

17. S-(5-deoxy-D-ribos-5-yl)-L-homocysteine homocysteine-lyase[(4S)-4,5-dihydroxypentan-2,3-dione-forming], EC 4.4.1.21
   S-Ribosylhomocysteine => N-(3-Oxododecanoyl)homoserine lactone + Homocysteine  (cytosol)
   Genes: ngo:NGO2102

18. 5-Methyltetrahydropteroyltriglutamate---Homocysteine S-Methyltransferase, EC 2.1.1.14
   Homocysteine + 5-Methyltetrahydropteroyltri-L-glutamate => Tetrahydropteroyltri-L-glutamate + L-Methionine  (cytosol)
   Genes: ngo:NGO0928

19. L-Cysteine Hydrogen-Sulfide-Lyase (Deaminating; Pyruvate-Forming), EC 4.1.99.1, 4.4.1.1, 4.4.1.28
   H2O + L-Cysteine => NH3 + Pyruvate + H+ + H2S  (cytosol)
   Genes: ngo:NGO0386

20. Beta-cystathionase, EC 4.4.1.8
   (2R)-2-azaniumyl-4-{[(2R)-2-azaniumyl-2-carboxylatoethyl]sulfanyl}butanoate + H2O => NH3 + Pyruvate + Homocysteine  (cytosol)
   Genes: ngo:NGO0386

21. Putrescine Aminopropyltransferase, EC 2.5.1.16
   Putrescine + S-Adenosylmethioninamine <=> Spermidine + H+ + 5-Methylthioadenosine  (cytosol)
   Genes: afw:Anae109_1613 or llu:AKJ09_03320 or ngo:NGO0435

22. S-Adenosylmethioninamine:Spermidine 3-Aminopropyltransferase, EC 2.5.1.16, 2.5.1.22
   Spermine + H+ + 5-Methylthioadenosine <=> Spermidine + S-Adenosylmethioninamine  (cytosol)
   Genes: afw:Anae109_1613 or llu:AKJ09_03320 or ngo:NGO0435